One subsystem of Eco_iAF1260 (opencobra/cobratoolbox), a genome-scale metabolic model of Escherichia coli str. K-12 substr. MG1655: 14 reactions and 14 genes.

- L_Homoserine + Succinyl_CoA → Coenzyme_A + O Succinyl L homoserine in the cytosol. homoserine O succinyltransferase (EC 2.3.1.46), encoded by metA.
- L_Cysteine + O Succinyl L homoserine → L_Cystathionine + H + Succinate in the cytosol. O succinylhomoserine lyase L cysteine (EC 2.5.1.48), encoded by metB.
- L_Cystathionine + H2O → L_Homocysteine + Ammonium + Pyruvate in the cytosol. cystathionine b lyase (EC 4.4.1.8), encoded by malY or metC.
- S Adenosyl L methionine + L_Homocysteine → S Adenosyl L homocysteine + H + L_Methionine in the cytosol. homocysteine S methyltransferase (EC 2.1.1, 2.1.1.10), encoded by mmuM.
- S Adenosyl L homocysteine + H2O → Adenine + S Ribosyl L homocysteine in the cytosol. S adenosylhomocysteine nucleosidase (EC 3.2.2.9), encoded by mtn.
- S Ribosyl L homocysteine → 4 5 dihydroxy 2 3 pentanedione + L_Homocysteine in the cytosol. S ribosylhomocysteine cleavage enzyme (EC 4.4.1.21), encoded by luxS.
- 4 5 dihydroxy 2 3 pentanedione → H2O + 4 hydroxy 5 methyl 3 2H furanone in the cytosol. 4 5 dihydroxy 2 3 pentanedione cyclization spontaneous, spontaneous (no gene).
- L_Homocysteine + S Methyl L methionine → H + 2 L_Methionine in the cytosol. Homocysteine Methyltransferase (EC 2.1.1.10), encoded by mmuM.
- ATP + H2O + L_Methionine → S Adenosyl L methionine + Phosphate + Diphosphate in the cytosol. methionine adenosyltransferase (EC 2.5.1.6), encoded by metK.
- Hydrogen_peroxide + L_Methionine → H2O + L Methionine Sulfoxide in the cytosol. methionine oxidation spontaneous, spontaneous (no gene).
- L Methionine Sulfoxide + Reduced_thioredoxin → H2O + L_Methionine + Oxidized_thioredoxin in the cytosol. L methionine S oxide reductase (EC 1.8.4.13, 1.8.4.14), encoded by (msrA and trxC) or (msrA and trxA).
- Hydrogen_peroxide + L_Methionine → H2O + L methionine R sulfoxide in the cytosol. methionine oxidation 2 spontaneous, spontaneous (no gene).
- L methionine R sulfoxide + Reduced_thioredoxin → H2O + L_Methionine + Oxidized_thioredoxin in the cytosol. L methionine R sulfoxide reductase (EC 1.8.4.14), encoded by (msrB and trxC) or (msrB and trxA).
- 5_Methyltetrahydrofolate + L_Homocysteine → H + L_Methionine + 5 6 7 8 Tetrahydrofolate in the cytosol. methionine synthase (EC 2.1.1.13), encoded by metH or metE.

Genes: mtn, malY, metC, mmuM, metA, metK, metH, metE, msrA, trxC, trxA, msrB, luxS, metB

Subsystem: Methionine Metabolism